Tyrosine metabolism in Bifidobacterium breve MCC 1128
Subsystem of AGORA2 Bifidobacterium breve MCC 1128, a genome-scale metabolic model of Bifidobacterium breve MCC 1128, version 2.01. It holds 3 reactions and 9 genes.

1. Arogenate dehydrogenase (NAD+), EC 1.3.1.43
   L-Arogenate + Nicotinamide adenine dinucleotide <-> Carbon dioxide + Nicotinamide adenine dinucleotide - reduced + L-tyrosine  (cytosol)
   Genes: BBM1128_RS03315

2. Arogenate dehydrogenase (NADP+), EC 1.3.1.78
   L-Arogenate + Nicotinamide adenine dinucleotide phosphate <-> Carbon dioxide + Nicotinamide adenine dinucleotide phosphate - reduced + L-tyrosine  (cytosol)
   Genes: BBM1128_RS03315

3. Tyrosine Transaminase, EC 2.6.1.1, 2.6.1.5, 2.6.1.57, 2.6.1.9
   2-Oxoglutarate + L-tyrosine <-> 3-(4-hydroxyphenyl)pyruvate + L-glutamate  (cytosol)
   Genes: (BBM1128_RS05550 or BBM1128_RS06895 or BBM1128_RS08485 or BBM1128_RS04920 or BBM1128_RS06950 or BBM1128_RS10525 or BBM1128_RS06525) or BBM1128_RS06895 or (unknown gene and BBM1128_RS10115)

Genes: BBM1128_RS03315, BBM1128_RS05550, BBM1128_RS06895, BBM1128_RS08485, BBM1128_RS04920, BBM1128_RS06950, BBM1128_RS10525, BBM1128_RS06525, BBM1128_RS10115